Cardiolipin Biosynthesis CL(10:0/a-15:0/i-17:0/22:0) (SMP0179824)

Organism: Homo sapiens
Category: Metabolic

Summary
Cardiolipin (CL) is an important component of the inner mitochondrial membrane where it constitutes about 20% of the total lipid composition. It is essential for the optimal function of numerous enzymes that are involved in mitochondrial energy metabolism (Wikipedia). Cardiolipin biosynthesis occurs mainly in the mitochondria, but there also exists an alternative synthesis route for CDP-diacylglycerol that takes place in the endoplasmic reticulum. This second route may supplement this pathway. All membrane-localized enzymes are coloured dark green in the image. First, dihydroxyacetone phosphate (or glycerone phosphate) from glycolysis is used by the cytosolic enzyme glycerol-3-phosphate dehydrogenase [NAD(+)] to synthesize sn-glycerol 3-phosphate. Second, the mitochondrial outer membrane enzyme glycerol-3-phosphate acyltransferase esterifies an acyl-group to the sn-1 position of sn-glycerol 3-phosphate to form 1-acyl-sn-glycerol 3-phosphate (lysophosphatidic acid or LPA). Third, the enzyme 1-acyl-sn-glycerol-3-phosphate acyltransferase converts LPA into phosphatidic acid (PA or 1,2-diacyl-sn-glycerol 3-phosphate) by esterifying an acyl-group to the sn-2 position of the glycerol backbone. PA is then transferred to the inner mitochondrial membrane to continue cardiolipin synthesis. Fourth, magnesium-dependent phosphatidate cytidylyltransferase catalyzes the conversion of PA into CDP-diacylglycerol. Fifth, CDP-diacylglycerol--glycerol-3-phosphate 3-phosphatidyltransferase synthesizes phosphatidylglycerophosphate (PGP). Sixth, phosphatidylglycerophosphatase and protein-tyrosine phosphatase dephosphorylates PGP to form phosphatidylglycerol (PG). Last, cardiolipin synthase catalyzes the synthesis of cardiolipin by transferring a phosphatidyl group from a second CDP-diacylglycerol to PG. It requires a divalent metal cation cofactor.

References
PMID 16678169, PMID 21173190, PMID 22409430, PMID 16460752, PMID 24549054, PMID 7772607, PMID 14702039, PMID 17974005